Cardiolipin Biosynthesis CL(8:0/11:0/19:0/a-25:0) (SMP0304652)

Organism: Mus musculus
Category: Metabolite Pathway / Metabolic

Description:
Cardiolipin (CL) is an important component of the inner mitochondrial membrane where it constitutes about 20% of the total lipid composition. It is essential for the optimal function of numerous enzymes that are involved in mitochondrial energy metabolism (Wikipedia). Cardiolipin biosynthesis occurs mainly in the mitochondria, but there also exists an alternative synthesis route for CDP-diacylglycerol that takes place in the endoplasmic reticulum. This second route may supplement this pathway. All membrane-localized enzymes are coloured dark green in the image. First, dihydroxyacetone phosphate (or glycerone phosphate) from glycolysis is used by the cytosolic enzyme glycerol-3-phosphate dehydrogenase [NAD(+)] to synthesize sn-glycerol 3-phosphate. Second, the mitochondrial outer membrane enzyme glycerol-3-phosphate acyltransferase esterifies an acyl-group to the sn-1 position of sn-glycerol 3-phosphate to form 1-acyl-sn-glycerol 3-phosphate (lysophosphatidic acid or LPA). Third, the enzyme 1-acyl-sn-glycerol-3-phosphate acyltransferase converts LPA into phosphatidic acid (PA or 1,2-diacyl-sn-glycerol 3-phosphate) by esterifying an acyl-group to the sn-2 position of the glycerol backbone. PA is then transferred to the inner mitochondrial membrane to continue cardiolipin synthesis. Fourth, magnesium-dependent phosphatidate cytidylyltransferase catalyzes the conversion of PA into CDP-diacylglycerol. Fifth, CDP-diacylglycerol--glycerol-3-phosphate 3-phosphatidyltransferase synthesizes phosphatidylglycerophosphate (PGP). Sixth, phosphatidylglycerophosphatase and protein-tyrosine phosphatase dephosphorylates PGP to form phosphatidylglycerol (PG). Last, cardiolipin synthase catalyzes the synthesis of cardiolipin by transferring a phosphatidyl group from a second CDP-diacylglycerol to PG. It requires a divalent metal cation cofactor.

References:
PMID 3027100, PMID 3755721, PMID 3015943, PMID 1721057, PMID 16682971, PMID 16141072